6-hydroxymethyl-dihydropterin diphosphate biosynthesis I in an organism or community that the file does not name
Subsystem of output_orthofinder_from_ec042 (PaulineGHG/aucomana), a genome-scale metabolic model of an organism or community that the file does not name. It holds 3 reactions and 3 genes.

reaction | equation | compartment | EC | gene rule | PMID
GTP-CYCLOHYDRO-I-RXN: GTP cyclohydrolase I | GTP + H2O => H+ + formate + 7,8-dihydroneopterin 3'-triphosphate | cytosol | - | c2688 | -
H2NEOPTERINALDOL-RXN: dihydroneopterin aldolase | D-erythro-7,8-dihydroneopterin => 6-(hydroxymethyl)-7,8-dihydropterin + glycolaldehyde | cytosol | - | c3808 | -
H2PTERIDINEPYROPHOSPHOKIN-RXN: 2-amino-4-hydroxy-6-hydroxymethyldihydropteridi ne pyrophosphokinase | 6-(hydroxymethyl)-7,8-dihydropterin + ATP => H+ + (7,8-dihydropterin-6-yl)methyl diphosphate + AMP | cytosol | - | c0175 | -

Genes: c2688, c3808, c0175